# Microbial metabolism in diverse environments - Ralstonia nicotianae (part 2 of 3)
KEGG pathway rnc01120
Organism: Ralstonia nicotianae (Prokaryotes > Bacteria > Betaproteobacteria > Ralstonia)
Projected from a reference pathway through KEGG orthologs, so not all of it need apply to this organism.

Further reactions
  2-Oxoglutarate <=> L-Glutamate. L-Glutamate + NADP+ + H2O <=> 2-Oxoglutarate + Ammonia + NADPH + H+ (R00248, EC 1.4.1.13, 1.4.1.3). Catalysed by glutamate dehydrogenase (NAD(P)+): GO999_14265; glutamate synthase (NADPH) large chain: GO999_02090; glutamate synthase (NADPH) small chain: gltD (GO999_02095).
  5-Oxopentanoate <=> Glutarate. 5-Oxopentanoate + NAD+ + H2O <=> Glutarate + NADH + H+ (R02401, EC 1.2.1.20). Catalysed by succinate-semialdehyde dehydrogenase / glutarate-semialdehyde dehydrogenase: GO999_16565, GO999_21940, GO999_24200.
  Glutarate <=> Glutaryl-CoA. Glutarate + Succinyl-CoA <=> Glutaryl-CoA + Succinate (R13035, EC 2.8.3.-). Catalysed by glutaryl-CoA transferase: GO999_12595.
  Glutaryl-CoA <=> Crotonoyl-CoA. Glutaryl-CoA + Electron-transferring flavoprotein <=> Crotonoyl-CoA + Reduced electron-transferring flavoprotein + CO2 (R02488, EC 1.3.8.6). Catalysed by glutaryl-CoA dehydrogenase: GO999_12785.
  Delta1-Piperideine-2-carboxylate <=> L-Pipecolate. L-Pipecolate + NADP+ <=> Delta1-Piperideine-2-carboxylate + NADPH + H+ (R02203, EC 1.5.1.1). Catalysed by 1-piperideine-2-carboxylate/1-pyrroline-2-carboxylate reductase [NAD(P)H]: GO999_00495.
  L-2-Aminoadipate 6-semialdehyde <=> L-2-Aminoadipate (R13037). Catalysed by L-aminoadipate-semialdehyde dehydrogenase: GO999_15870, GO999_21830.
  trans-3-Hydroxycinnamate <=> trans-2,3-Dihydroxycinnamate. trans-3-Hydroxycinnamate + Oxygen + NADH + H+ <=> trans-2,3-Dihydroxycinnamate + H2O + NAD+ (R06787, EC 1.14.13.127). Catalysed by 3-(3-hydroxy-phenyl)propionate hydroxylase: GO999_17595.
  p-Tolualdehyde <=> Toluate. p-Tolualdehyde + NADP+ + H2O <=> Toluate + NADPH + H+ (R05289, EC 1.2.1.28). Catalysed by benzaldehyde dehydrogenase (NAD): GO999_23155, GO999_24195.
  2-Methylbenzaldehyde <=> o-Toluate. 2-Methylbenzaldehyde + NADP+ + H2O <=> o-Toluate + NADPH + H+ (R05663, EC 1.2.1.28). Catalysed by benzaldehyde dehydrogenase (NAD): GO999_23155, GO999_24195.
  3-Methylbenzaldehyde <=> m-Methylbenzoate. 3-Methylbenzaldehyde + NADP+ + H2O <=> m-Methylbenzoate + NADPH + H+ (R05664, EC 1.2.1.28). Catalysed by benzaldehyde dehydrogenase (NAD): GO999_23155, GO999_24195.
  Acetate <=> Acetyl-CoA. ATP + Acetate + CoA <=> AMP + Diphosphate + Acetyl-CoA (R00235, EC 6.2.1.1). Catalysed by acetyl-CoA synthetase: acs (GO999_07095), GO999_17310, GO999_20340.
  10-Formyltetrahydrofolate <=> 5,10-Methenyltetrahydrofolate. 5,10-Methenyltetrahydrofolate + H2O <=> 10-Formyltetrahydrofolate + H+ (R01655, EC 3.5.4.9). Catalysed by methylenetetrahydrofolate dehydrogenase (NADP+) / methenyltetrahydrofolate cyclohydrolase: folD (GO999_07750).
  5,10-Methenyltetrahydrofolate <=> 5,10-Methylenetetrahydrofolate. 5,10-Methylenetetrahydrofolate + NADP+ <=> 5,10-Methenyltetrahydrofolate + NADPH (R01220, EC 1.5.1.5). Catalysed by methylenetetrahydrofolate dehydrogenase (NADP+) / methenyltetrahydrofolate cyclohydrolase: folD.
  5,10-Methylenetetrahydrofolate <=> 5-Methyltetrahydrofolate. 5-Methyltetrahydrofolate + NAD+ <=> 5,10-Methylenetetrahydrofolate + NADH + H+ (R07168, EC 1.5.1.54). Catalysed by methylenetetrahydrofolate reductase (NADH): metF (GO999_16245).
  Naphthalene <=> cis-1,2-Dihydronaphthalene-1,2-diol. Naphthalene + Oxygen + NADH + H+ <=> cis-1,2-Dihydronaphthalene-1,2-diol + NAD+ (R02968, EC 1.14.12.12). Catalysed by naphthalene 1,2-dioxygenase ferredoxin component: GO999_11030; naphthalene 1,2-dioxygenase ferredoxin reductase component: GO999_11015.
  Maleic acid <=> Fumarate (R01087, EC 5.2.1.1). Catalysed by maleate isomerase: GO999_08740.
  (2R)-O-Phospho-3-sulfolactate <=> (2R)-3-Sulfolactate. (2R)-O-Phospho-3-sulfolactate + H2O <=> (2R)-3-Sulfolactate + Orthophosphate (R05789, EC 3.1.3.71). Catalysed by 2-phosphosulfolactate phosphatase: GO999_10050.
  (2R)-3-Sulfolactate <=> 3-Sulfopyruvate. (2R)-3-Sulfolactate + NAD+ <=> 3-Sulfopyruvate + NADH + H+ (R07136, EC 1.1.1.37). Catalysed by malate dehydrogenase: GO999_06875.
  D-Galactonate <=> 2-Dehydro-3-deoxy-D-galactonate. D-Galactonate <=> 2-Dehydro-3-deoxy-D-galactonate + H2O (R03033, EC 4.2.1.6). Catalysed by galactonate dehydratase: dgoD (GO999_03195).
  5-Carboxymethyl-2-hydroxymuconate <=> 5-Carboxy-2-oxohept-3-enedioate (R04379, EC 5.3.3.10). Catalysed by 5-carboxymethyl-2-hydroxymuconate isomerase: GO999_04835.
  2,3-Dihydroxy-p-cumate <=> 2-Hydroxy-3-carboxy-6-oxo-7-methylocta-2,4-dienoate. 2,3-Dihydroxy-p-cumate + Oxygen <=> 2-Hydroxy-3-carboxy-6-oxo-7-methylocta-2,4-dienoate (R05248, EC 1.13.11.-). Catalysed by 2,3-dihydroxy-p-cumate/2,3-dihydroxybenzoate 3,4-dioxygenase: GO999_18470.
  2-Hydroxy-3-carboxy-6-oxo-7-methylocta-2,4-dienoate <=> 2-Hydroxy-6-oxo-7-methylocta-2,4-dienoate. 2-Hydroxy-3-carboxy-6-oxo-7-methylocta-2,4-dienoate <=> 2-Hydroxy-6-oxo-7-methylocta-2,4-dienoate + CO2 (R05377, EC 4.1.1.-). Catalysed by HCOMODA/2-hydroxy-3-carboxy-muconic semialdehyde decarboxylase: GO999_18475.
  2-Dehydro-3-deoxy-D-gluconate <=> 2-Dehydro-3-deoxy-6-phospho-D-gluconate. ATP + 2-Dehydro-3-deoxy-D-gluconate <=> ADP + 2-Dehydro-3-deoxy-6-phospho-D-gluconate (R01541, EC 2.7.1.45). Catalysed by 2-dehydro-3-deoxygluconokinase: GO999_19970.
  3-Oxopropanoate <=> Acetyl-CoA. 3-Oxopropanoate + CoA + NAD+ <=> Acetyl-CoA + CO2 + NADH + H+ (R00705, EC 1.2.1.18, 1.2.1.27). Catalysed by malonate-semialdehyde dehydrogenase (acetylating) / methylmalonate-semialdehyde dehydrogenase: mmsA (GO999_04035), mmsA (GO999_17305), mmsA (GO999_19305).
  3-Oxopropanoate <=> Acetyl-CoA. 3-Oxopropanoate + CoA + NADP+ <=> Acetyl-CoA + CO2 + NADPH + H+ (R00706, EC 1.2.1.18). Catalysed by malonate-semialdehyde dehydrogenase (acetylating) / methylmalonate-semialdehyde dehydrogenase: mmsA.
  (S)-Malate <=> Pyruvate + CO2. (S)-Malate + NADP+ <=> Pyruvate + CO2 + NADPH + H+ (R00216, EC 1.1.1.40). Catalysed by malate dehydrogenase (oxaloacetate-decarboxylating)(NADP+): GO999_03115, GO999_06260, maeA (GO999_09695).
  2-Oxo-2,3-dihydrofuran-5-acetate <=> 3-Oxoadipate. 2-Oxo-2,3-dihydrofuran-5-acetate + H2O <=> 3-Oxoadipate (R02991, EC 3.1.1.24). Catalysed by 3-oxoadipate enol-lactonase: pcaD (GO999_05615), GO999_15235.
  Benzaldehyde <=> Benzoate. Benzaldehyde + NAD+ + H2O <=> Benzoate + NADH + H+ (R01419, EC 1.2.1.28). Catalysed by benzaldehyde dehydrogenase (NAD): GO999_23155, GO999_24195.
  Nitrite <=> Ammonia. Ammonia + 3 NADP+ + 2 H2O <=> Nitrite + 3 NADPH + 3 H+ (R00789, EC 1.7.1.4). Catalysed by nitrite reductase [NAD(P)H] large subunit: GO999_20130.
  Thiosulfate <=> Sulfate. Thiosulfate + 5 H2O + 8 Ferricytochrome c <=> 2 Sulfate + 8 Ferrocytochrome c + 10 H+ (R10151). Catalysed by L-cysteine S-thiosulfotransferase: soxA (GO999_00985); L-cysteine S-thiosulfotransferase: soxX (GO999_00990); S-sulfosulfanyl-L-cysteine sulfohydrolase: soxB (GO999_01000); sulfur-oxidizing protein SoxY: soxY (GO999_00970); sulfur-oxidizing protein SoxZ: soxZ (GO999_00975).
  Hydrogen sulfide <=> Sulfur. Hydrogen sulfide + 2 Ferricytochrome c <=> Sulfur + 2 Ferrocytochrome c + 2 H+ (R09499, EC 1.8.2.3). Catalysed by sulfide dehydrogenase [flavocytochrome c] flavoprotein chain: GO999_00955; cytochrome subunit of sulfide dehydrogenase: GO999_00950.
  Acetaldehyde <=> Acetate. Acetaldehyde + NAD+ + H2O <=> Acetate + NADH + H+ (R00710, EC 1.2.1.3). Catalysed by aldehyde dehydrogenase (NAD+): GO999_05170, GO999_09055.
  Acetaldehyde <=> Acetate. Acetaldehyde + NADP+ + H2O <=> Acetate + NADPH + H+ (R00711, EC 1.2.1.-). Catalysed by aldehyde dehydrogenase: GO999_01250.
  Glycolate <=> Glyoxylate. Glycolate + NADP+ <=> Glyoxylate + NADPH + H+ (R00465, EC 1.1.1.79). Catalysed by glyoxylate/hydroxypyruvate/2-ketogluconate reductase: GO999_11315, GO999_18730; glyoxylate/hydroxypyruvate reductase: GO999_15455.
  Glycolate <=> Glyoxylate. Glycolate + Oxygen <=> Glyoxylate + Hydrogen peroxide (R00475, EC 1.1.3.15). Catalysed by glycolate dehydrogenase FAD-linked subunit: GO999_03640; glycolate dehydrogenase FAD-binding subunit: glcE (GO999_03635); glycolate dehydrogenase iron-sulfur subunit: glcF (GO999_03630).
  Glycolate <=> Glyoxylate. Glycolate + Acceptor <=> Glyoxylate + Reduced acceptor (R00476, EC 1.1.99.14). Catalysed by glycolate dehydrogenase FAD-linked subunit: GO999_03640; glycolate dehydrogenase FAD-binding subunit: glcE; glycolate dehydrogenase iron-sulfur subunit: glcF.
  Fumarate + Acetoacetate <=> 4-Fumarylacetoacetate. Acetoacetate + Fumarate <=> 4-Fumarylacetoacetate + H2O (R01364, EC 3.7.1.2). Catalysed by fumarylacetoacetase: fahA (GO999_17535); fumarylacetoacetate (FAA) hydrolase: GO999_15220.
  (S)-Malate <=> Glyoxylate. (S)-Malate + CoA <=> Acetyl-CoA + H2O + Glyoxylate (R00472, EC 2.3.3.9). Catalysed by malate synthase: GO999_09545.
  Pyruvate <=> Phosphoenolpyruvate. ATP + Pyruvate <=> ADP + Phosphoenolpyruvate (R00200, EC 2.7.1.40). Catalysed by pyruvate kinase: pyk (GO999_13760), pyk (GO999_21135).
  Pyruvate <=> Acetyl-CoA. Pyruvate + CoA + NAD+ <=> Acetyl-CoA + CO2 + NADH + H+ (R00209, EC 1.2.1.104). Catalysed by pyruvate dehydrogenase E1 component: aceE (GO999_07770); dihydrolipoyl dehydrogenase: lpdA (GO999_07785), lpdA (GO999_10060); pyruvate dehydrogenase E2 component (dihydrolipoyllysine-residue acetyltransferase): aceF (GO999_07775).
  Pyruvate + Succinate semialdehyde <=> 2,4-Dihydroxyhept-2-enedioate. Succinate semialdehyde + Pyruvate <=> 2,4-Dihydroxyhept-2-enedioate (R01647, EC 4.1.2.52). Catalysed by 4-hydroxy-2-oxoheptanedioate aldolase: hpaI (GO999_07725), hpaI (GO999_21950), hpaI (GO999_24205).
  Succinate semialdehyde <=> Succinate. Succinate semialdehyde + NAD+ + H2O <=> Succinate + NADH + H+ (R00713, EC 1.2.1.16). Catalysed by succinate-semialdehyde dehydrogenase / glutarate-semialdehyde dehydrogenase: GO999_16565, GO999_21940, GO999_24200.
  Succinate semialdehyde <=> Succinate. Succinate semialdehyde + NADP+ + H2O <=> Succinate + NADPH + H+ (R00714, EC 1.2.1.16, 1.2.1.79). Catalysed by succinate-semialdehyde dehydrogenase / glutarate-semialdehyde dehydrogenase: GO999_16565, GO999_21940, GO999_24200.
  (S)-3-Hydroxybutanoyl-CoA <=> Acetoacetyl-CoA. (S)-3-Hydroxybutanoyl-CoA + NADP+ <=> Acetoacetyl-CoA + NADPH + H+ (R01976, EC 1.1.1.157). Catalysed by 3-hydroxybutyryl-CoA dehydrogenase: GO999_06800, GO999_15570.
  2-Hydroxymuconate semialdehyde <=> 3-Carboxy-2-hydroxymuconate semialdehyde. 2-Hydroxymuconate semialdehyde + CO2 <=> 3-Carboxy-2-hydroxymuconate semialdehyde (R02763, EC 4.1.1.-). Catalysed by HCOMODA/2-hydroxy-3-carboxy-muconic semialdehyde decarboxylase: GO999_18475.
  Oxaloacetate <=> Phosphoenolpyruvate. GTP + Oxaloacetate <=> GDP + Phosphoenolpyruvate + CO2 (R00431, EC 4.1.1.32). Catalysed by phosphoenolpyruvate carboxykinase (GTP): GO999_16625.
  Oxaloacetate <=> Phosphoenolpyruvate. ITP + Oxaloacetate <=> IDP + Phosphoenolpyruvate + CO2 (R00726, EC 4.1.1.32). Catalysed by phosphoenolpyruvate carboxykinase (GTP): GO999_16625.
  Adipyl-CoA <=> 5-Carboxy-2-pentenoyl-CoA. Adipyl-CoA + FAD <=> 5-Carboxy-2-pentenoyl-CoA + FADH2 (R06943, EC 1.3.99.-). Catalysed by acyl-CoA dehydrogenase: GO999_17520.
  L-Glutamate <=> L-Glutamine. 2 L-Glutamate + NADP+ <=> L-Glutamine + 2-Oxoglutarate + NADPH + H+ (R00114, EC 1.4.1.13). Catalysed by glutamate synthase (NADPH) large chain: GO999_02090; glutamate synthase (NADPH) small chain: gltD.
  L-Glutamate <=> 2-Oxoglutarate. L-Glutamate + NAD+ + H2O <=> 2-Oxoglutarate + Ammonia + NADH + H+ (R00243, EC 1.4.1.3). Catalysed by glutamate dehydrogenase (NAD(P)+): GO999_14265.
  2-Oxoglutarate <=> Succinyl-CoA. 2-Oxoglutarate + CoA + NAD+ <=> Succinyl-CoA + CO2 + NADH + H+ (R08549, EC 1.2.1.105). Catalysed by 2-oxoglutarate dehydrogenase E1 component: GO999_10070, GO999_20695; dihydrolipoyl dehydrogenase: lpdA; 2-oxoglutarate dehydrogenase E2 component (dihydrolipoamide succinyltransferase): odhB (GO999_10065).
  4-Aminobutanoate <=> Succinate semialdehyde. 4-Aminobutanoate + 2-Oxoglutarate <=> Succinate semialdehyde + L-Glutamate (R01648, EC 2.6.1.19). Catalysed by 4-aminobutyrate aminotransferase: gabT (GO999_16560).
  L-Glutamate <=> L-Glutamyl-tRNA(Glu). tRNA(Glu) + L-Glutamate + ATP <=> L-Glutamyl-tRNA(Glu) + Diphosphate + AMP (R05578, EC 6.1.1.17). Catalysed by glutamyl-tRNA synthetase: GO999_10555.
  L-Glutamyl-tRNA(Glu) <=> (S)-4-Amino-5-oxopentanoate. L-Glutamyl-tRNA(Glu) + NADPH + H+ <=> (S)-4-Amino-5-oxopentanoate + tRNA(Glu) + NADP+ (R04109, EC 1.2.1.70). Catalysed by glutamyl-tRNA reductase: GO999_02425.
  (S)-4-Amino-5-oxopentanoate <=> 5-Aminolevulinate. 5-Aminolevulinate <=> (S)-4-Amino-5-oxopentanoate (R02272, EC 5.4.3.8). Catalysed by glutamate-1-semialdehyde 2,1-aminomutase: hemL (GO999_13255).
  5-Aminolevulinate <=> Porphobilinogen. 2 5-Aminolevulinate <=> Porphobilinogen + 2 H2O (R00036, EC 4.2.1.24). Catalysed by porphobilinogen synthase: hemB (GO999_01970).
  Porphobilinogen <=> Hydroxymethylbilane. 4 Porphobilinogen + H2O <=> Hydroxymethylbilane + 4 Ammonia (R00084, EC 2.5.1.61). Catalysed by hydroxymethylbilane synthase: hemC (GO999_05135).
  Hydroxymethylbilane <=> Uroporphyrinogen III. Hydroxymethylbilane <=> Uroporphyrinogen III + H2O (R03165, EC 4.2.1.75). Catalysed by uroporphyrinogen III methyltransferase / synthase: hemDX (GO999_05140).
  Uroporphyrinogen III <=> Precorrin 2. 2 S-Adenosyl-L-methionine + Uroporphyrinogen III <=> 2 S-Adenosyl-L-homocysteine + Precorrin 2 (R03194, EC 2.1.1.107). Catalysed by uroporphyrin-III C-methyltransferase: cobA (GO999_04830); uroporphyrinogen III methyltransferase / synthase: hemDX.
  Isocitrate <=> Glyoxylate. Isocitrate <=> Succinate + Glyoxylate (R00479, EC 4.1.3.1). Catalysed by isocitrate/methylisocitrate lyase: aceA.
  3-Phospho-D-glycerate <=> 3-Phosphonooxypyruvate. 3-Phospho-D-glycerate + NAD+ <=> 3-Phosphonooxypyruvate + NADH + H+ (R01513, EC 1.1.1.95). Catalysed by D-3-phosphoglycerate dehydrogenase / 2-oxoglutarate reductase: GO999_16630.
  Glycerone phosphate <=> Methylglyoxal. Glycerone phosphate <=> Methylglyoxal + Orthophosphate (R01016, EC 4.2.3.3). Catalysed by methylglyoxal synthase: GO999_05945.
  D-Ribose 5-phosphate <=> 5-Phospho-alpha-D-ribose 1-diphosphate. ATP + D-Ribose 5-phosphate <=> AMP + 5-Phospho-alpha-D-ribose 1-diphosphate (R01049, EC 2.7.6.1). Catalysed by ribose-phosphate pyrophosphokinase: prs (GO999_14705).
  D-Lysine <=> 6-Amino-2-oxohexanoate. D-Lysine + 2-Oxo acid <=> 6-Amino-2-oxohexanoate + D-Amino acid (R02851, EC 2.6.1.21). Catalysed by D-alanine transaminase: GO999_17655.
  Delta1-Piperideine-2-carboxylate <=> L-Pipecolate. L-Pipecolate + NAD+ <=> Delta1-Piperideine-2-carboxylate + NADH + H+ (R02201, EC 1.5.1.1). Catalysed by 1-piperideine-2-carboxylate/1-pyrroline-2-carboxylate reductase [NAD(P)H]: GO999_00495.
  L-Serine <=> O-Acetyl-L-serine. L-Serine + Acetyl-CoA <=> O-Acetyl-L-serine + CoA (R00586, EC 2.3.1.30). Catalysed by serine O-acetyltransferase: cysE (GO999_10645), GO999_21095.
  Hydrogen sulfide + O-Acetyl-L-serine <=> Acetate + L-Cysteine. O-Acetyl-L-serine + Hydrogen sulfide <=> L-Cysteine + Acetate (R00897, EC 2.5.1.47). Catalysed by cysteine synthase: GO999_23355.
  L-Serine <=> 5,10-Methylenetetrahydromethanopterin. L-Serine + 5,6,7,8-Tetrahydromethanopterin <=> 5,10-Methylenetetrahydromethanopterin + Glycine + H2O (R09099, EC 2.1.2.1). Catalysed by glycine hydroxymethyltransferase: GO999_12930.
  2-Phospho-D-glycerate <=> 3-Phospho-D-glycerate (R01518, EC 5.4.2.11). Catalysed by 2,3-bisphosphoglycerate-dependent phosphoglycerate mutase: gpmA (GO999_14910); 2,3-bisphosphoglycerate-dependent phosphoglycerate mutase: GO999_14160.
  alpha-D-Glucose 6-phosphate <=> beta-D-Fructose 6-phosphate (R02740, EC 5.3.1.9). Catalysed by glucose-6-phosphate isomerase: GO999_08215.
  Homogentisate <=> 4-Maleylacetoacetate. Homogentisate + Oxygen <=> 4-Maleylacetoacetate (R02519, EC 1.13.11.5). Catalysed by homogentisate 1,2-dioxygenase: GO999_17540, GO999_24250.
  4-Maleylacetoacetate <=> 4-Fumarylacetoacetate (R03181, EC 5.2.1.2). Catalysed by maleylacetoacetate isomerase: maiA (GO999_11045), maiA (GO999_14760).
  2,5-Dihydroxybenzoate <=> Maleylpyruvate. 2,5-Dihydroxybenzoate + Oxygen <=> Maleylpyruvate (R02656, EC 1.13.11.4). Catalysed by gentisate 1,2-dioxygenase: GO999_08755, gtdA (GO999_11035), GO999_24165.
  3-Fumarylpyruvate <=> Fumarate + Pyruvate. 3-Fumarylpyruvate + H2O <=> Fumarate + Pyruvate (R01085, EC 3.7.1.20). Catalysed by fumarylpyruvate hydrolase: GO999_11040, GO999_14765.
  4-Hydroxybenzoate <=> Phenol. 4-Hydroxybenzoate <=> Phenol + CO2 (R01238, EC 4.1.1.61). Catalysed by flavin prenyltransferase: GO999_02400.
  3,4-Dihydroxybenzoate <=> 3-Carboxy-cis,cis-muconate. 3,4-Dihydroxybenzoate + Oxygen <=> 3-Carboxy-cis,cis-muconate (R01631, EC 1.13.11.3). Catalysed by protocatechuate 3,4-dioxygenase, alpha subunit: pcaG (GO999_09140); protocatechuate 3,4-dioxygenase, beta subunit: pcaH (GO999_09145).
  Formate <=> CO2. Formate + NAD+ <=> H+ + CO2 + NADH (R00519, EC 1.17.1.9). Catalysed by formate dehydrogenase major subunit: GO999_05055; formate dehydrogenase iron-sulfur subunit: GO999_05060; formate dehydrogenase subunit gamma: GO999_05070.
  4-Hydroxybenzoate <=> 3,4-Dihydroxybenzoate. 4-Hydroxybenzoate + Oxygen + NADPH + H+ <=> 3,4-Dihydroxybenzoate + NADP+ + H2O (R01298, EC 1.14.13.2). Catalysed by p-hydroxybenzoate 3-monooxygenase: pobA (GO999_05655).
  4-Hydroxybenzoate <=> 4-Hydroxybenzoyl-CoA. 4-Hydroxybenzoyl-CoA + H2O <=> 4-Hydroxybenzoate + CoA (R01301, EC 3.1.2.23). Catalysed by 4-hydroxybenzoyl-CoA thioesterase: GO999_08765, GO999_22550.
  2,3-Dihydroxybenzoate <=> 3-Carboxy-2-hydroxymuconate semialdehyde. 2,3-Dihydroxybenzoate + Oxygen <=> 3-Carboxy-2-hydroxymuconate semialdehyde (R01507, EC 1.13.11.14). Catalysed by 2,3-dihydroxy-p-cumate/2,3-dihydroxybenzoate 3,4-dioxygenase: GO999_18470.
  S-(Hydroxymethyl)glutathione <=> S-Formylglutathione. S-(Hydroxymethyl)glutathione + NAD+ <=> S-Formylglutathione + NADH + H+ (R06983, EC 1.1.1.284). Catalysed by S-(hydroxymethyl)glutathione dehydrogenase / alcohol dehydrogenase: GO999_13605.
  S-Formylglutathione <=> Formate. S-Formylglutathione + H2O <=> Formate + Glutathione (R00527, EC 3.1.2.12). Catalysed by S-formylglutathione hydrolase: fghA (GO999_13610).
  3-Hydroxybenzaldehyde <=> 3-Hydroxybenzoate. 3-Hydroxybenzaldehyde + NAD+ + H2O <=> 3-Hydroxybenzoate + NADH + H+ (R07667, EC 1.2.1.28). Catalysed by benzaldehyde dehydrogenase (NAD): GO999_23155, GO999_24195.
  4-Hydroxybenzaldehyde <=> 4-Hydroxybenzoate. 4-Hydroxybenzaldehyde + NAD+ + H2O <=> 4-Hydroxybenzoate + NADH + H+ (R01293, EC 1.2.1.28). Catalysed by benzaldehyde dehydrogenase (NAD): GO999_23155, GO999_24195.
  D-Gluconic acid <=> 6-Phospho-D-gluconate. ATP + D-Gluconic acid <=> ADP + 6-Phospho-D-gluconate (R01737, EC 2.7.1.12). Catalysed by gluconokinase: GO999_14460, GO999_18735.
  D-Gluconic acid <=> 2-Keto-D-gluconic acid. D-Gluconic acid + NADP+ <=> 2-Keto-D-gluconic acid + NADPH + H+ (R01739, EC 1.1.1.215). Catalysed by glyoxylate/hydroxypyruvate/2-ketogluconate reductase: GO999_11315, GO999_18730.
  L-Aspartate 4-semialdehyde <=> (2S,4S)-4-Hydroxy-2,3,4,5-tetrahydrodipicolinate. L-Aspartate 4-semialdehyde + Pyruvate <=> (2S,4S)-4-Hydroxy-2,3,4,5-tetrahydrodipicolinate + H2O (R10147, EC 4.3.3.7). Catalysed by 4-hydroxy-tetrahydrodipicolinate synthase: GO999_06320, GO999_10745, dapA (GO999_13260).
  2-Oxohept-3-enedioate <=> 2,4-Dihydroxyhept-2-enedioate. 2-Oxohept-3-enedioate + H2O <=> 2,4-Dihydroxyhept-2-enedioate (R04132, EC 4.2.1.-). Catalysed by 2-oxo-hept-3-ene-1,7-dioate hydratase: hpaH (GO999_24210).
  3-Hydroxypimeloyl-CoA <=> 3-Oxopimeloyl-CoA. 3-Hydroxypimeloyl-CoA + NAD+ <=> 3-Oxopimeloyl-CoA + NADH + H+ (R05305, EC 1.1.1.35). Catalysed by 3-hydroxyacyl-CoA dehydrogenase: GO999_08430, GO999_14295.
  3-Oxopimeloyl-CoA <=> Glutaryl-CoA. 3-Oxopimeloyl-CoA + CoA <=> Glutaryl-CoA + Acetyl-CoA (R05586, EC 2.3.1.16). Catalysed by acetyl-CoA acyltransferase: GO999_14290.
  Dimethylamine <=> Methylamine. Dimethylamine + H2O + Electron-transferring flavoprotein <=> Methylamine + Formaldehyde + Reduced electron-transferring flavoprotein (R01588, EC 1.5.8.1). Catalysed by dimethylamine/trimethylamine dehydrogenase: GO999_17495.
  Trimethylamine <=> Dimethylamine. Trimethylamine + H2O + Electron-transferring flavoprotein <=> Dimethylamine + Formaldehyde + Reduced electron-transferring flavoprotein (R02511, EC 1.5.8.2). Catalysed by dimethylamine/trimethylamine dehydrogenase: GO999_17495.
  Xanthine <=> Urate. Xanthine + NAD+ + H2O <=> Urate + NADH + H+ (R02103, EC 1.17.1.4). Catalysed by xanthine dehydrogenase small subunit: xdhA (GO999_06400); xanthine dehydrogenase large subunit: xdhB (GO999_06395).
  5-Hydroxyisourate <=> 5-Hydroxy-2-oxo-4-ureido-2,5-dihydro-1H-imidazole-5-carboxylate. 5-Hydroxyisourate + H2O <=> 5-Hydroxy-2-oxo-4-ureido-2,5-dihydro-1H-imidazole-5-carboxylate (R06601, EC 3.5.2.17). Catalysed by 5-hydroxyisourate hydrolase: uraH (GO999_06295).
  (S)-Allantoin <=> Allantoate. (S)-Allantoin + H2O <=> Allantoate (R02425, EC 3.5.2.5). Catalysed by allantoinase: puuE (GO999_06275).
  Allantoate <=> (S)-Ureidoglycolate + Urea. Allantoate + H2O <=> (S)-Ureidoglycolate + Urea (R02422, EC 3.5.3.4). Catalysed by allantoicase: alc (GO999_00890).
  Urea <=> HCO3- + Ammonia. Urea + 2 H2O <=> HCO3- + 2 Ammonia (R13420, EC 3.5.1.5). Catalysed by urease subunit alpha: ureC (GO999_06715); urease subunit beta: GO999_06710; urease subunit gamma: GO999_06700.
  Ammonia <=> L-Glutamine. ATP + L-Glutamate + Ammonia <=> ADP + Orthophosphate + L-Glutamine (R00253, EC 6.3.1.2). Catalysed by glutamine synthetase: glnA (GO999_18460).
  Urate <=> 5-Hydroxyisourate. Urate + NADH + H+ + Oxygen <=> 5-Hydroxyisourate + NAD+ + H2O (R09514, EC 1.14.13.113). Catalysed by FAD-dependent urate hydroxylase: GO999_07185.
  Sulfite <=> Sulfate. Sulfite + H2O + 2 Ferricytochrome c <=> Sulfate + 2 Ferrocytochrome c + 2 H+ (R00528, EC 1.8.2.1). Catalysed by sulfite dehydrogenase (cytochrome) subunit A: GO999_12510.
  O-Succinyl-L-homoserine + Hydrogen sulfide <=> L-Homocysteine + Succinate (R01288, EC 2.5.1.48). Catalysed by cystathionine gamma-synthase: GO999_17935.
  Hydrogen sulfide <=> Polysulfide. n Hydrogen sulfide + n Quinone <=> Polysulfide + n Hydroquinone (R10152, EC 1.8.5.4). Catalysed by sulfide:quinone oxidoreductase: GO999_07480.
  3-Oxoadipate <=> 3-Oxoadipyl-CoA. Succinyl-CoA + 3-Oxoadipate <=> Succinate + 3-Oxoadipyl-CoA (R02990, EC 2.8.3.6). Catalysed by 3-oxoadipate CoA-transferase, alpha subunit: GO999_05595; 3-oxoadipate CoA-transferase, beta subunit: GO999_05600.
  Anthranilate <=> Anthraniloyl-CoA. ATP + Anthranilate + CoA <=> AMP + Diphosphate + Anthraniloyl-CoA (R00982, EC 6.2.1.32). Catalysed by 2-aminobenzoate-CoA ligase: GO999_22545.
  Anthraniloyl-CoA <=> 2-Amino-5-oxocyclohex-1-enecarbonyl-CoA. Anthraniloyl-CoA + Oxygen + 2 NADH + 2 H+ <=> 2-Amino-5-oxocyclohex-1-enecarbonyl-CoA + H2O + 2 NAD+ (R03998, EC 1.14.13.40). Catalysed by anthraniloyl-CoA monooxygenase: GO999_08760, GO999_22520.
  Anthraniloyl-CoA <=> 2-Amino-5-oxocyclohex-1-enecarbonyl-CoA. Anthraniloyl-CoA + Oxygen + 2 NADPH + 2 H+ <=> 2-Amino-5-oxocyclohex-1-enecarbonyl-CoA + H2O + 2 NADP+ (R03999, EC 1.14.13.40). Catalysed by anthraniloyl-CoA monooxygenase: GO999_08760, GO999_22520.
  Thiosulfate <=> Sulfite. Thiosulfate + Cyanide ion <=> Sulfite + Thiocyanate (R01931, EC 2.8.1.1). Catalysed by thiosulfate/3-mercaptopyruvate sulfurtransferase: GO999_05735.
  Parapyruvate <=> Pyruvate. Parapyruvate <=> 2 Pyruvate (R00008, EC 4.1.3.17). Catalysed by 4-hydroxy-4-methyl-2-oxoglutarate aldolase: GO999_20185.
  D-Glucose 1-phosphate <=> UDP-glucose. UTP + D-Glucose 1-phosphate <=> Diphosphate + UDP-glucose (R00289, EC 2.7.7.9). Catalysed by UTP--glucose-1-phosphate uridylyltransferase: galU (GO999_05680), galU (GO999_22280).
  UDP-glucose <=> UDP-glucuronate. UDP-glucose + H2O + 2 NAD+ <=> UDP-glucuronate + 2 NADH + 2 H+ (R00286, EC 1.1.1.22). Catalysed by UDPglucose 6-dehydrogenase: GO999_11845.
